One subsystem of workspaceFinalTests12thSep (franciscozorrilla/Chalmers-iGEM2018), a genome-scale metabolic model of an organism or community that the file does not name: 493 reactions and 44 genes (part 2 of 4).

reaction | equation | compartment | EC | gene rule | PMID
MLCL (1-16:1, 2-18:1, 4-16:1):PC (1-18:1, 2-18:1) acyltransferase, mitochondrial membrane | phosphatidylcholine (1-18:1, 2-18:1) + monolysocardiolipin (1-16:1, 2-18:1, 4-16:1) <-> cardiolipin (1-16:1, 2-18:1, 3-18:1, 4-16:1) + 1-acylglycerophosphocholine (18:1) | system | 2.3.1.23 | KQC40735.1 | -
MLCL (2-18:1, 3-16:0, 4-16:1):PC (1-18:1, 2-18:1) acyltransferase, mitochondrial membrane | phosphatidylcholine (1-18:1, 2-18:1) + monolysocardiolipin (2-18:1, 3-16:0, 4-16:1) <-> 1-acylglycerophosphocholine (18:1) + cardiolipin (1-18:1, 2-18:1, 3-16:0, 4-16:1) | system | 2.3.1.23 | KQC40735.1 | -
MLCL (2-18:1, 3-16:1, 4-16:1):PC (1-18:1, 2-18:1) acyltransferase, mitochondrial membrane | phosphatidylcholine (1-18:1, 2-18:1) + monolysocardiolipin (2-18:1, 3-16:1, 4-16:1) <-> 1-acylglycerophosphocholine (18:1) + cardiolipin (1-18:1, 2-18:1, 3-16:1, 4-16:1) | system | 2.3.1.23 | KQC40735.1 | -
MLCL (2-18:1, 3-18:0, 4-16:1):PC (1-18:1, 2-16:1) acyltransferase, mitochondrial membrane | phosphatidylcholine (1-18:1, 2-16:1) + monolysocardiolipin (2-18:1, 3-18:0, 4-16:1) <-> cardiolipin (1-16:1, 2-18:1, 3-18:0, 4-16:1) + 1-acylglycerophosphocholine (18:1) | system | 2.3.1.23 | KQC40735.1 | -
MLCL (2-18:1, 3-18:0, 4-16:1):PC (1-16:0, 2-16:1) acyltransferase, mitochondrial membrane | phosphatidylcholine (1-16:0, 2-16:1) + monolysocardiolipin (2-18:1, 3-18:0, 4-16:1) <-> cardiolipin (1-16:1, 2-18:1, 3-18:0, 4-16:1) + 1-acylglycerophosphocholine (16:0) | system | 2.3.1.23 | KQC40735.1 | -
MLCL (2-18:1, 3-18:0, 4-16:1):PC (1-16:1, 2-16:1) acyltransferase, mitochondrial membrane | phosphatidylcholine (1-16:1, 2-16:1) + monolysocardiolipin (2-18:1, 3-18:0, 4-16:1) <-> cardiolipin (1-16:1, 2-18:1, 3-18:0, 4-16:1) + 1-acylglycerophosphocholine (16:1) | system | 2.3.1.23 | KQC40735.1 | -
MLCL (2-18:1, 3-16:0, 4-16:1):PC (1-16:1, 2-18:1) acyltransferase, mitochondrial membrane | phosphatidylcholine (1-16:1, 2-18:1) + monolysocardiolipin (2-18:1, 3-16:0, 4-16:1) <-> 1-acylglycerophosphocholine (16:1) + cardiolipin (1-18:1, 2-18:1, 3-16:0, 4-16:1) | system | 2.3.1.23 | KQC40735.1 | -
MLCL (2-18:1, 3-16:1, 4-16:1):PC (1-16:1, 2-18:1) acyltransferase, mitochondrial membrane | phosphatidylcholine (1-16:1, 2-18:1) + monolysocardiolipin (2-18:1, 3-16:1, 4-16:1) <-> 1-acylglycerophosphocholine (16:1) + cardiolipin (1-18:1, 2-18:1, 3-16:1, 4-16:1) | system | 2.3.1.23 | KQC40735.1 | -
MLCL (2-18:1, 3-18:0, 4-16:1):PC (1-16:1, 2-18:1) acyltransferase, mitochondrial membrane | phosphatidylcholine (1-16:1, 2-18:1) + monolysocardiolipin (2-18:1, 3-18:0, 4-16:1) <-> 1-acylglycerophosphocholine (16:1) + cardiolipin (1-18:1, 2-18:1, 3-18:0, 4-16:1) | system | 2.3.1.23 | KQC40735.1 | -
MLCL (2-18:1, 3-18:1, 4-16:1):PC (1-16:1, 2-18:1) acyltransferase, mitochondrial membrane | phosphatidylcholine (1-16:1, 2-18:1) + monolysocardiolipin (2-18:1, 3-18:1, 4-16:1) <-> 1-acylglycerophosphocholine (16:1) + cardiolipin (1-18:1, 2-18:1, 3-18:1, 4-16:1) | system | 2.3.1.23 | KQC40735.1 | -
MLCL (2-18:1, 3-16:0, 4-18:1):PC (1-16:1, 2-16:1) acyltransferase, mitochondrial membrane | phosphatidylcholine (1-16:1, 2-16:1) + monolysocardiolipin (2-18:1, 3-16:0, 4-18:1) <-> cardiolipin (1-16:1, 2-18:1, 3-16:0, 4-18:1) + 1-acylglycerophosphocholine (16:1) | system | 2.3.1.23 | KQC40735.1 | -
CL (1-16:1, 2-18:1, 3-16:0, 4-18:1) phospholipase (3-position), mitochondrial membrane | H2O + cardiolipin (1-16:1, 2-18:1, 3-16:0, 4-18:1) -> H+ + palmitate + monolysocardiolipin (1-16:1, 2-18:1, 4-18:1) | system | 3.5.1.- | KQC43780.1 | -
MLCL (1-16:1, 2-18:1, 4-18:1):PC (1-16:0, 2-16:1) acyltransferase, mitochondrial membrane | phosphatidylcholine (1-16:0, 2-16:1) + monolysocardiolipin (1-16:1, 2-18:1, 4-18:1) <-> cardiolipin (1-16:1, 2-18:1, 3-16:1, 4-18:1) + 1-acylglycerophosphocholine (16:0) | system | 2.3.1.23 | KQC40735.1 | -
MLCL (2-18:1, 3-16:1, 4-18:1):PC (1-16:0, 2-16:1) acyltransferase, mitochondrial membrane | phosphatidylcholine (1-16:0, 2-16:1) + monolysocardiolipin (2-18:1, 3-16:1, 4-18:1) <-> cardiolipin (1-16:1, 2-18:1, 3-16:1, 4-18:1) + 1-acylglycerophosphocholine (16:0) | system | 2.3.1.23 | KQC40735.1 | -
MLCL (2-18:1, 3-16:1, 4-18:1):PC (1-16:1, 2-16:1) acyltransferase, mitochondrial membrane | phosphatidylcholine (1-16:1, 2-16:1) + monolysocardiolipin (2-18:1, 3-16:1, 4-18:1) <-> cardiolipin (1-16:1, 2-18:1, 3-16:1, 4-18:1) + 1-acylglycerophosphocholine (16:1) | system | 2.3.1.23 | KQC40735.1 | -
MLCL (2-18:1, 3-16:1, 4-18:1):PC (1-18:0, 2-16:1) acyltransferase, mitochondrial membrane | phosphatidylcholine (1-18:0, 2-16:1) + monolysocardiolipin (2-18:1, 3-16:1, 4-18:1) <-> cardiolipin (1-16:1, 2-18:1, 3-16:1, 4-18:1) + 1-acylglycerophosphocholine (18:0) | system | 2.3.1.23 | KQC40735.1 | -
MLCL (2-18:1, 3-16:1, 4-18:1):PC (1-18:1, 2-16:1) acyltransferase, mitochondrial membrane | phosphatidylcholine (1-18:1, 2-16:1) + monolysocardiolipin (2-18:1, 3-16:1, 4-18:1) <-> cardiolipin (1-16:1, 2-18:1, 3-16:1, 4-18:1) + 1-acylglycerophosphocholine (18:1) | system | 2.3.1.23 | KQC40735.1 | -
MLCL (1-16:1, 2-18:1, 4-18:1):PC (1-16:1, 2-16:1) acyltransferase, mitochondrial membrane | phosphatidylcholine (1-16:1, 2-16:1) + monolysocardiolipin (1-16:1, 2-18:1, 4-18:1) <-> cardiolipin (1-16:1, 2-18:1, 3-16:1, 4-18:1) + 1-acylglycerophosphocholine (16:1) | system | 2.3.1.23 | KQC40735.1 | -
MLCL (1-16:1, 2-18:1, 4-18:1):PC (1-18:0, 2-16:1) acyltransferase, mitochondrial membrane | phosphatidylcholine (1-18:0, 2-16:1) + monolysocardiolipin (1-16:1, 2-18:1, 4-18:1) <-> cardiolipin (1-16:1, 2-18:1, 3-16:1, 4-18:1) + 1-acylglycerophosphocholine (18:0) | system | 2.3.1.23 | KQC40735.1 | -
MLCL (1-16:1, 2-18:1, 4-18:1):PC (1-18:1, 2-16:1) acyltransferase, mitochondrial membrane | phosphatidylcholine (1-18:1, 2-16:1) + monolysocardiolipin (1-16:1, 2-18:1, 4-18:1) <-> cardiolipin (1-16:1, 2-18:1, 3-16:1, 4-18:1) + 1-acylglycerophosphocholine (18:1) | system | 2.3.1.23 | KQC40735.1 | -
MLCL (2-18:1, 3-18:0, 4-16:1):PC (1-18:1, 2-18:1) acyltransferase, mitochondrial membrane | phosphatidylcholine (1-18:1, 2-18:1) + monolysocardiolipin (2-18:1, 3-18:0, 4-16:1) <-> 1-acylglycerophosphocholine (18:1) + cardiolipin (1-18:1, 2-18:1, 3-18:0, 4-16:1) | system | 2.3.1.23 | KQC40735.1 | -
MLCL (2-18:1, 3-18:1, 4-16:1):PC (1-18:1, 2-18:1) acyltransferase, mitochondrial membrane | phosphatidylcholine (1-18:1, 2-18:1) + monolysocardiolipin (2-18:1, 3-18:1, 4-16:1) <-> 1-acylglycerophosphocholine (18:1) + cardiolipin (1-18:1, 2-18:1, 3-18:1, 4-16:1) | system | 2.3.1.23 | KQC40735.1 | -
MLCL (2-18:1, 3-16:0, 4-18:1):PC (1-18:1, 2-16:1) acyltransferase, mitochondrial membrane | phosphatidylcholine (1-18:1, 2-16:1) + monolysocardiolipin (2-18:1, 3-16:0, 4-18:1) <-> cardiolipin (1-16:1, 2-18:1, 3-16:0, 4-18:1) + 1-acylglycerophosphocholine (18:1) | system | 2.3.1.23 | KQC40735.1 | -
MLCL (2-18:1, 3-16:0, 4-18:1):PC (1-16:0, 2-16:1) acyltransferase, mitochondrial membrane | phosphatidylcholine (1-16:0, 2-16:1) + monolysocardiolipin (2-18:1, 3-16:0, 4-18:1) <-> cardiolipin (1-16:1, 2-18:1, 3-16:0, 4-18:1) + 1-acylglycerophosphocholine (16:0) | system | 2.3.1.23 | KQC40735.1 | -
MLCL (2-18:1, 3-16:0, 4-18:1):PC (1-18:0, 2-16:1) acyltransferase, mitochondrial membrane | phosphatidylcholine (1-18:0, 2-16:1) + monolysocardiolipin (2-18:1, 3-16:0, 4-18:1) <-> cardiolipin (1-16:1, 2-18:1, 3-16:0, 4-18:1) + 1-acylglycerophosphocholine (18:0) | system | 2.3.1.23 | KQC40735.1 | -
MLCL (2-18:1, 3-18:0, 4-16:1):PC (1-18:0, 2-18:1) acyltransferase, mitochondrial membrane | phosphatidylcholine (1-18:0, 2-18:1) + monolysocardiolipin (2-18:1, 3-18:0, 4-16:1) <-> 1-acylglycerophosphocholine (18:0) + cardiolipin (1-18:1, 2-18:1, 3-18:0, 4-16:1) | system | 2.3.1.23 | KQC40735.1 | -
MLCL (2-18:1, 3-18:1, 4-16:1):PC (1-18:0, 2-18:1) acyltransferase, mitochondrial membrane | phosphatidylcholine (1-18:0, 2-18:1) + monolysocardiolipin (2-18:1, 3-18:1, 4-16:1) <-> 1-acylglycerophosphocholine (18:0) + cardiolipin (1-18:1, 2-18:1, 3-18:1, 4-16:1) | system | 2.3.1.23 | KQC40735.1 | -
MLCL (2-18:1, 3-16:0, 4-18:1):PC (1-18:0, 2-18:1) acyltransferase, mitochondrial membrane | phosphatidylcholine (1-18:0, 2-18:1) + monolysocardiolipin (2-18:1, 3-16:0, 4-18:1) <-> 1-acylglycerophosphocholine (18:0) + cardiolipin (1-18:1, 2-18:1, 3-16:0, 4-18:1) | system | 2.3.1.23 | KQC40735.1 | -
MLCL (2-18:1, 3-16:1, 4-18:1):PC (1-18:0, 2-18:1) acyltransferase, mitochondrial membrane | phosphatidylcholine (1-18:0, 2-18:1) + monolysocardiolipin (2-18:1, 3-16:1, 4-18:1) <-> 1-acylglycerophosphocholine (18:0) + cardiolipin (1-18:1, 2-18:1, 3-16:1, 4-18:1) | system | 2.3.1.23 | KQC40735.1 | -
MLCL (1-16:0, 2-16:1, 4-16:1):PC (1-18:0, 2-16:1) acyltransferase, mitochondrial membrane | phosphatidylcholine (1-18:0, 2-16:1) + monolysocardiolipin (1-16:0, 2-16:1, 4-16:1) <-> cardiolipin (1-16:0, 2-16:1, 3-16:1, 4-16:1) + 1-acylglycerophosphocholine (18:0) | system | 2.3.1.23 | KQC40735.1 | -
CL (1-16:0, 2-16:1, 3-16:1, 4-16:1) phospholipase (1-position), mitochondrial membrane | H2O + cardiolipin (1-16:0, 2-16:1, 3-16:1, 4-16:1) -> H+ + palmitate + monolysocardiolipin (2-16:1, 3-16:1, 4-16:1) | system | 3.5.1.- | KQC43780.1 | -
MLCL (1-16:0, 2-16:1, 4-16:1):PC (1-16:0, 2-16:1) acyltransferase, mitochondrial membrane | phosphatidylcholine (1-16:0, 2-16:1) + monolysocardiolipin (1-16:0, 2-16:1, 4-16:1) <-> cardiolipin (1-16:0, 2-16:1, 3-16:1, 4-16:1) + 1-acylglycerophosphocholine (16:0) | system | 2.3.1.23 | KQC40735.1 | -
MLCL (1-16:0, 2-16:1, 4-16:1):PC (1-16:1, 2-16:1) acyltransferase, mitochondrial membrane | phosphatidylcholine (1-16:1, 2-16:1) + monolysocardiolipin (1-16:0, 2-16:1, 4-16:1) <-> cardiolipin (1-16:0, 2-16:1, 3-16:1, 4-16:1) + 1-acylglycerophosphocholine (16:1) | system | 2.3.1.23 | KQC40735.1 | -
MLCL (1-16:0, 2-16:1, 4-16:1):PC (1-18:1, 2-16:1) acyltransferase, mitochondrial membrane | phosphatidylcholine (1-18:1, 2-16:1) + monolysocardiolipin (1-16:0, 2-16:1, 4-16:1) <-> cardiolipin (1-16:0, 2-16:1, 3-16:1, 4-16:1) + 1-acylglycerophosphocholine (18:1) | system | 2.3.1.23 | KQC40735.1 | -
MLCL (2-18:1, 3-16:0, 4-18:1):PC (1-18:1, 2-18:1) acyltransferase, mitochondrial membrane | phosphatidylcholine (1-18:1, 2-18:1) + monolysocardiolipin (2-18:1, 3-16:0, 4-18:1) <-> 1-acylglycerophosphocholine (18:1) + cardiolipin (1-18:1, 2-18:1, 3-16:0, 4-18:1) | system | 2.3.1.23 | KQC40735.1 | -
MLCL (2-18:1, 3-16:1, 4-18:1):PC (1-18:1, 2-18:1) acyltransferase, mitochondrial membrane | phosphatidylcholine (1-18:1, 2-18:1) + monolysocardiolipin (2-18:1, 3-16:1, 4-18:1) <-> 1-acylglycerophosphocholine (18:1) + cardiolipin (1-18:1, 2-18:1, 3-16:1, 4-18:1) | system | 2.3.1.23 | KQC40735.1 | -
MLCL (1-16:0, 2-16:1, 4-16:1):PC (1-18:1, 2-18:1) acyltransferase, mitochondrial membrane | phosphatidylcholine (1-18:1, 2-18:1) + monolysocardiolipin (1-16:0, 2-16:1, 4-16:1) <-> cardiolipin (1-16:0, 2-16:1, 3-18:1, 4-16:1) + 1-acylglycerophosphocholine (18:1) | system | 2.3.1.23 | KQC40735.1 | -
CL (1-16:0, 2-16:1, 3-18:1, 4-16:1) phospholipase (1-position), mitochondrial membrane | H2O + cardiolipin (1-16:0, 2-16:1, 3-18:1, 4-16:1) -> H+ + palmitate + monolysocardiolipin (2-16:1, 3-18:1, 4-16:1) | system | 3.5.1.- | KQC43780.1 | -
MLCL (1-16:0, 2-16:1, 4-16:1):PC (1-16:0, 2-18:1) acyltransferase, mitochondrial membrane | phosphatidylcholine (1-16:0, 2-18:1) + monolysocardiolipin (1-16:0, 2-16:1, 4-16:1) <-> cardiolipin (1-16:0, 2-16:1, 3-18:1, 4-16:1) + 1-acylglycerophosphocholine (16:0) | system | 2.3.1.23 | KQC40735.1 | -
MLCL (1-16:0, 2-16:1, 4-16:1):PC (1-16:1, 2-18:1) acyltransferase, mitochondrial membrane | phosphatidylcholine (1-16:1, 2-18:1) + monolysocardiolipin (1-16:0, 2-16:1, 4-16:1) <-> cardiolipin (1-16:0, 2-16:1, 3-18:1, 4-16:1) + 1-acylglycerophosphocholine (16:1) | system | 2.3.1.23 | KQC40735.1 | -
MLCL (1-16:0, 2-16:1, 4-16:1):PC (1-18:0, 2-18:1) acyltransferase, mitochondrial membrane | phosphatidylcholine (1-18:0, 2-18:1) + monolysocardiolipin (1-16:0, 2-16:1, 4-16:1) <-> cardiolipin (1-16:0, 2-16:1, 3-18:1, 4-16:1) + 1-acylglycerophosphocholine (18:0) | system | 2.3.1.23 | KQC40735.1 | -
MLCL (1-16:0, 2-16:1, 4-18:1):PC (1-18:0, 2-16:1) acyltransferase, mitochondrial membrane | phosphatidylcholine (1-18:0, 2-16:1) + monolysocardiolipin (1-16:0, 2-16:1, 4-18:1) <-> cardiolipin (1-16:0, 2-16:1, 3-16:1, 4-18:1) + 1-acylglycerophosphocholine (18:0) | system | 2.3.1.23 | KQC40735.1 | -
CL (1-16:0, 2-16:1, 3-16:1, 4-18:1) phospholipase (1-position), mitochondrial membrane | H2O + cardiolipin (1-16:0, 2-16:1, 3-16:1, 4-18:1) -> H+ + palmitate + monolysocardiolipin (2-16:1, 3-16:1, 4-18:1) | system | 3.5.1.- | KQC43780.1 | -
MLCL (1-16:0, 2-16:1, 4-18:1):PC (1-16:0, 2-16:1) acyltransferase, mitochondrial membrane | phosphatidylcholine (1-16:0, 2-16:1) + monolysocardiolipin (1-16:0, 2-16:1, 4-18:1) <-> cardiolipin (1-16:0, 2-16:1, 3-16:1, 4-18:1) + 1-acylglycerophosphocholine (16:0) | system | 2.3.1.23 | KQC40735.1 | -
MLCL (1-16:0, 2-16:1, 4-18:1):PC (1-16:1, 2-16:1) acyltransferase, mitochondrial membrane | phosphatidylcholine (1-16:1, 2-16:1) + monolysocardiolipin (1-16:0, 2-16:1, 4-18:1) <-> cardiolipin (1-16:0, 2-16:1, 3-16:1, 4-18:1) + 1-acylglycerophosphocholine (16:1) | system | 2.3.1.23 | KQC40735.1 | -
MLCL (1-16:0, 2-16:1, 4-18:1):PC (1-18:1, 2-16:1) acyltransferase, mitochondrial membrane | phosphatidylcholine (1-18:1, 2-16:1) + monolysocardiolipin (1-16:0, 2-16:1, 4-18:1) <-> cardiolipin (1-16:0, 2-16:1, 3-16:1, 4-18:1) + 1-acylglycerophosphocholine (18:1) | system | 2.3.1.23 | KQC40735.1 | -
MLCL (1-16:0, 2-16:1, 4-18:1):PC (1-18:1, 2-18:1) acyltransferase, mitochondrial membrane | phosphatidylcholine (1-18:1, 2-18:1) + monolysocardiolipin (1-16:0, 2-16:1, 4-18:1) <-> 1-acylglycerophosphocholine (18:1) + cardiolipin (1-16:0, 2-16:1, 3-18:1, 4-18:1) | system | 2.3.1.23 | KQC40735.1 | -
MLCL (1-16:1, 2-16:1, 4-18:1):PC (1-18:1, 2-18:1) acyltransferase, mitochondrial membrane | phosphatidylcholine (1-18:1, 2-18:1) + monolysocardiolipin (1-16:1, 2-16:1, 4-18:1) <-> 1-acylglycerophosphocholine (18:1) + cardiolipin (1-16:1, 2-16:1, 3-18:1, 4-18:1) | system | 2.3.1.23 | KQC40735.1 | -
MLCL (1-18:0, 2-16:1, 4-16:1):PC (1-18:1, 2-16:1) acyltransferase, mitochondrial membrane | phosphatidylcholine (1-18:1, 2-16:1) + monolysocardiolipin (1-18:0, 2-16:1, 4-16:1) <-> cardiolipin (1-18:0, 2-16:1, 3-16:1, 4-16:1) + 1-acylglycerophosphocholine (18:1) | system | 2.3.1.23 | KQC40735.1 | -
CL (1-18:0, 2-16:1, 3-16:1, 4-16:1) phospholipase (1-position), mitochondrial membrane | H2O + cardiolipin (1-18:0, 2-16:1, 3-16:1, 4-16:1) -> H+ + stearate + monolysocardiolipin (2-16:1, 3-16:1, 4-16:1) | system | 3.5.1.- | KQC43780.1 | -
MLCL (1-18:0, 2-16:1, 4-16:1):PC (1-16:0, 2-16:1) acyltransferase, mitochondrial membrane | phosphatidylcholine (1-16:0, 2-16:1) + monolysocardiolipin (1-18:0, 2-16:1, 4-16:1) <-> cardiolipin (1-18:0, 2-16:1, 3-16:1, 4-16:1) + 1-acylglycerophosphocholine (16:0) | system | 2.3.1.23 | KQC40735.1 | -
MLCL (1-18:0, 2-16:1, 4-16:1):PC (1-16:1, 2-16:1) acyltransferase, mitochondrial membrane | phosphatidylcholine (1-16:1, 2-16:1) + monolysocardiolipin (1-18:0, 2-16:1, 4-16:1) <-> cardiolipin (1-18:0, 2-16:1, 3-16:1, 4-16:1) + 1-acylglycerophosphocholine (16:1) | system | 2.3.1.23 | KQC40735.1 | -
MLCL (1-18:0, 2-16:1, 4-16:1):PC (1-18:0, 2-16:1) acyltransferase, mitochondrial membrane | phosphatidylcholine (1-18:0, 2-16:1) + monolysocardiolipin (1-18:0, 2-16:1, 4-16:1) <-> cardiolipin (1-18:0, 2-16:1, 3-16:1, 4-16:1) + 1-acylglycerophosphocholine (18:0) | system | 2.3.1.23 | KQC40735.1 | -
MLCL (1-16:0, 2-16:1, 4-18:1):PC (1-18:0, 2-18:1) acyltransferase, mitochondrial membrane | phosphatidylcholine (1-18:0, 2-18:1) + monolysocardiolipin (1-16:0, 2-16:1, 4-18:1) <-> 1-acylglycerophosphocholine (18:0) + cardiolipin (1-16:0, 2-16:1, 3-18:1, 4-18:1) | system | 2.3.1.23 | KQC40735.1 | -
MLCL (1-16:1, 2-16:1, 4-18:1):PC (1-18:0, 2-18:1) acyltransferase, mitochondrial membrane | phosphatidylcholine (1-18:0, 2-18:1) + monolysocardiolipin (1-16:1, 2-16:1, 4-18:1) <-> 1-acylglycerophosphocholine (18:0) + cardiolipin (1-16:1, 2-16:1, 3-18:1, 4-18:1) | system | 2.3.1.23 | KQC40735.1 | -
MLCL (1-18:0, 2-16:1, 4-16:1):PC (1-18:0, 2-18:1) acyltransferase, mitochondrial membrane | phosphatidylcholine (1-18:0, 2-18:1) + monolysocardiolipin (1-18:0, 2-16:1, 4-16:1) <-> cardiolipin (1-18:0, 2-16:1, 3-18:1, 4-16:1) + 1-acylglycerophosphocholine (18:0) | system | 2.3.1.23 | KQC40735.1 | -
CL (1-18:0, 2-16:1, 3-18:1, 4-16:1) phospholipase (1-position), mitochondrial membrane | H2O + cardiolipin (1-18:0, 2-16:1, 3-18:1, 4-16:1) -> H+ + stearate + monolysocardiolipin (2-16:1, 3-18:1, 4-16:1) | system | 3.5.1.- | KQC43780.1 | -
MLCL (1-18:0, 2-16:1, 4-16:1):PC (1-16:0, 2-18:1) acyltransferase, mitochondrial membrane | phosphatidylcholine (1-16:0, 2-18:1) + monolysocardiolipin (1-18:0, 2-16:1, 4-16:1) <-> cardiolipin (1-18:0, 2-16:1, 3-18:1, 4-16:1) + 1-acylglycerophosphocholine (16:0) | system | 2.3.1.23 | KQC40735.1 | -
MLCL (1-18:0, 2-16:1, 4-16:1):PC (1-16:1, 2-18:1) acyltransferase, mitochondrial membrane | phosphatidylcholine (1-16:1, 2-18:1) + monolysocardiolipin (1-18:0, 2-16:1, 4-16:1) <-> cardiolipin (1-18:0, 2-16:1, 3-18:1, 4-16:1) + 1-acylglycerophosphocholine (16:1) | system | 2.3.1.23 | KQC40735.1 | -
MLCL (1-18:0, 2-16:1, 4-16:1):PC (1-18:1, 2-18:1) acyltransferase, mitochondrial membrane | phosphatidylcholine (1-18:1, 2-18:1) + monolysocardiolipin (1-18:0, 2-16:1, 4-16:1) <-> cardiolipin (1-18:0, 2-16:1, 3-18:1, 4-16:1) + 1-acylglycerophosphocholine (18:1) | system | 2.3.1.23 | KQC40735.1 | -
MLCL (1-18:0, 2-16:1, 4-18:1):PC (1-18:1, 2-16:1) acyltransferase, mitochondrial membrane | phosphatidylcholine (1-18:1, 2-16:1) + monolysocardiolipin (1-18:0, 2-16:1, 4-18:1) <-> cardiolipin (1-18:0, 2-16:1, 3-16:1, 4-18:1) + 1-acylglycerophosphocholine (18:1) | system | 2.3.1.23 | KQC40735.1 | -
CL (1-18:0, 2-16:1, 3-16:1, 4-18:1) phospholipase (1-position), mitochondrial membrane | H2O + cardiolipin (1-18:0, 2-16:1, 3-16:1, 4-18:1) -> H+ + stearate + monolysocardiolipin (2-16:1, 3-16:1, 4-18:1) | system | 3.5.1.- | KQC43780.1 | -
MLCL (1-18:0, 2-16:1, 4-18:1):PC (1-16:0, 2-16:1) acyltransferase, mitochondrial membrane | phosphatidylcholine (1-16:0, 2-16:1) + monolysocardiolipin (1-18:0, 2-16:1, 4-18:1) <-> cardiolipin (1-18:0, 2-16:1, 3-16:1, 4-18:1) + 1-acylglycerophosphocholine (16:0) | system | 2.3.1.23 | KQC40735.1 | -
MLCL (1-18:0, 2-16:1, 4-18:1):PC (1-16:1, 2-16:1) acyltransferase, mitochondrial membrane | phosphatidylcholine (1-16:1, 2-16:1) + monolysocardiolipin (1-18:0, 2-16:1, 4-18:1) <-> cardiolipin (1-18:0, 2-16:1, 3-16:1, 4-18:1) + 1-acylglycerophosphocholine (16:1) | system | 2.3.1.23 | KQC40735.1 | -
MLCL (1-18:0, 2-16:1, 4-18:1):PC (1-18:0, 2-16:1) acyltransferase, mitochondrial membrane | phosphatidylcholine (1-18:0, 2-16:1) + monolysocardiolipin (1-18:0, 2-16:1, 4-18:1) <-> cardiolipin (1-18:0, 2-16:1, 3-16:1, 4-18:1) + 1-acylglycerophosphocholine (18:0) | system | 2.3.1.23 | KQC40735.1 | -
MLCL (1-18:0, 2-16:1, 4-18:1):PC (1-18:0, 2-18:1) acyltransferase, mitochondrial membrane | phosphatidylcholine (1-18:0, 2-18:1) + monolysocardiolipin (1-18:0, 2-16:1, 4-18:1) <-> 1-acylglycerophosphocholine (18:0) + cardiolipin (1-18:0, 2-16:1, 3-18:1, 4-18:1) | system | 2.3.1.23 | KQC40735.1 | -
MLCL (1-18:1, 2-16:1, 4-18:1):PC (1-18:0, 2-18:1) acyltransferase, mitochondrial membrane | phosphatidylcholine (1-18:0, 2-18:1) + monolysocardiolipin (1-18:1, 2-16:1, 4-18:1) <-> 1-acylglycerophosphocholine (18:0) + cardiolipin (1-18:1, 2-16:1, 3-18:1, 4-18:1) | system | 2.3.1.23 | KQC40735.1 | -
MLCL (1-16:0, 2-18:1, 4-16:1):PC (1-18:0, 2-16:1) acyltransferase, mitochondrial membrane | phosphatidylcholine (1-18:0, 2-16:1) + monolysocardiolipin (1-16:0, 2-18:1, 4-16:1) <-> cardiolipin (1-16:0, 2-18:1, 3-16:1, 4-16:1) + 1-acylglycerophosphocholine (18:0) | system | 2.3.1.23 | KQC40735.1 | -
CL (1-16:0, 2-18:1, 3-16:1, 4-16:1) phospholipase (1-position), mitochondrial membrane | H2O + cardiolipin (1-16:0, 2-18:1, 3-16:1, 4-16:1) -> H+ + palmitate + monolysocardiolipin (2-18:1, 3-16:1, 4-16:1) | system | 3.5.1.- | KQC43780.1 | -
MLCL (2-18:1, 3-16:1, 4-16:1):PC (1-16:0, 2-18:1) acyltransferase, mitochondrial membrane | phosphatidylcholine (1-16:0, 2-18:1) + monolysocardiolipin (2-18:1, 3-16:1, 4-16:1) <-> 1-acylglycerophosphocholine (16:0) + cardiolipin (1-18:1, 2-18:1, 3-16:1, 4-16:1) | system | 2.3.1.23 | KQC40735.1 | -
MLCL (2-18:1, 3-16:0, 4-16:1):PC (1-16:0, 2-18:1) acyltransferase, mitochondrial membrane | phosphatidylcholine (1-16:0, 2-18:1) + monolysocardiolipin (2-18:1, 3-16:0, 4-16:1) <-> 1-acylglycerophosphocholine (16:0) + cardiolipin (1-18:1, 2-18:1, 3-16:0, 4-16:1) | system | 2.3.1.23 | KQC40735.1 | -
MLCL (2-18:1, 3-18:0, 4-16:1):PC (1-16:0, 2-18:1) acyltransferase, mitochondrial membrane | phosphatidylcholine (1-16:0, 2-18:1) + monolysocardiolipin (2-18:1, 3-18:0, 4-16:1) <-> 1-acylglycerophosphocholine (16:0) + cardiolipin (1-18:1, 2-18:1, 3-18:0, 4-16:1) | system | 2.3.1.23 | KQC40735.1 | -
MLCL (2-18:1, 3-18:1, 4-16:1):PC (1-16:0, 2-18:1) acyltransferase, mitochondrial membrane | phosphatidylcholine (1-16:0, 2-18:1) + monolysocardiolipin (2-18:1, 3-18:1, 4-16:1) <-> 1-acylglycerophosphocholine (16:0) + cardiolipin (1-18:1, 2-18:1, 3-18:1, 4-16:1) | system | 2.3.1.23 | KQC40735.1 | -
MLCL (2-18:1, 3-16:0, 4-18:1):PC (1-16:0, 2-18:1) acyltransferase, mitochondrial membrane | phosphatidylcholine (1-16:0, 2-18:1) + monolysocardiolipin (2-18:1, 3-16:0, 4-18:1) <-> 1-acylglycerophosphocholine (16:0) + cardiolipin (1-18:1, 2-18:1, 3-16:0, 4-18:1) | system | 2.3.1.23 | KQC40735.1 | -
MLCL (2-18:1, 3-16:1, 4-18:1):PC (1-16:0, 2-18:1) acyltransferase, mitochondrial membrane | phosphatidylcholine (1-16:0, 2-18:1) + monolysocardiolipin (2-18:1, 3-16:1, 4-18:1) <-> 1-acylglycerophosphocholine (16:0) + cardiolipin (1-18:1, 2-18:1, 3-16:1, 4-18:1) | system | 2.3.1.23 | KQC40735.1 | -
MLCL (1-16:0, 2-16:1, 4-18:1):PC (1-16:0, 2-18:1) acyltransferase, mitochondrial membrane | phosphatidylcholine (1-16:0, 2-18:1) + monolysocardiolipin (1-16:0, 2-16:1, 4-18:1) <-> 1-acylglycerophosphocholine (16:0) + cardiolipin (1-16:0, 2-16:1, 3-18:1, 4-18:1) | system | 2.3.1.23 | KQC40735.1 | -
MLCL (1-16:1, 2-16:1, 4-18:1):PC (1-16:0, 2-18:1) acyltransferase, mitochondrial membrane | phosphatidylcholine (1-16:0, 2-18:1) + monolysocardiolipin (1-16:1, 2-16:1, 4-18:1) <-> 1-acylglycerophosphocholine (16:0) + cardiolipin (1-16:1, 2-16:1, 3-18:1, 4-18:1) | system | 2.3.1.23 | KQC40735.1 | -
MLCL (1-18:0, 2-16:1, 4-18:1):PC (1-16:0, 2-18:1) acyltransferase, mitochondrial membrane | phosphatidylcholine (1-16:0, 2-18:1) + monolysocardiolipin (1-18:0, 2-16:1, 4-18:1) <-> 1-acylglycerophosphocholine (16:0) + cardiolipin (1-18:0, 2-16:1, 3-18:1, 4-18:1) | system | 2.3.1.23 | KQC40735.1 | -
MLCL (1-18:1, 2-16:1, 4-18:1):PC (1-16:0, 2-18:1) acyltransferase, mitochondrial membrane | phosphatidylcholine (1-16:0, 2-18:1) + monolysocardiolipin (1-18:1, 2-16:1, 4-18:1) <-> 1-acylglycerophosphocholine (16:0) + cardiolipin (1-18:1, 2-16:1, 3-18:1, 4-18:1) | system | 2.3.1.23 | KQC40735.1 | -
MLCL (1-16:0, 2-18:1, 4-16:1):PC (1-16:0, 2-16:1) acyltransferase, mitochondrial membrane | phosphatidylcholine (1-16:0, 2-16:1) + monolysocardiolipin (1-16:0, 2-18:1, 4-16:1) <-> cardiolipin (1-16:0, 2-18:1, 3-16:1, 4-16:1) + 1-acylglycerophosphocholine (16:0) | system | 2.3.1.23 | KQC40735.1 | -
MLCL (1-16:0, 2-18:1, 4-16:1):PC (1-16:1, 2-16:1) acyltransferase, mitochondrial membrane | phosphatidylcholine (1-16:1, 2-16:1) + monolysocardiolipin (1-16:0, 2-18:1, 4-16:1) <-> cardiolipin (1-16:0, 2-18:1, 3-16:1, 4-16:1) + 1-acylglycerophosphocholine (16:1) | system | 2.3.1.23 | KQC40735.1 | -
MLCL (1-16:0, 2-18:1, 4-16:1):PC (1-18:1, 2-16:1) acyltransferase, mitochondrial membrane | phosphatidylcholine (1-18:1, 2-16:1) + monolysocardiolipin (1-16:0, 2-18:1, 4-16:1) <-> cardiolipin (1-16:0, 2-18:1, 3-16:1, 4-16:1) + 1-acylglycerophosphocholine (18:1) | system | 2.3.1.23 | KQC40735.1 | -
MLCL (1-18:0, 2-16:1, 4-18:1):PC (1-18:1, 2-18:1) acyltransferase, mitochondrial membrane | phosphatidylcholine (1-18:1, 2-18:1) + monolysocardiolipin (1-18:0, 2-16:1, 4-18:1) <-> 1-acylglycerophosphocholine (18:1) + cardiolipin (1-18:0, 2-16:1, 3-18:1, 4-18:1) | system | 2.3.1.23 | KQC40735.1 | -
MLCL (1-18:1, 2-16:1, 4-18:1):PC (1-18:1, 2-18:1) acyltransferase, mitochondrial membrane | phosphatidylcholine (1-18:1, 2-18:1) + monolysocardiolipin (1-18:1, 2-16:1, 4-18:1) <-> 1-acylglycerophosphocholine (18:1) + cardiolipin (1-18:1, 2-16:1, 3-18:1, 4-18:1) | system | 2.3.1.23 | KQC40735.1 | -
MLCL (1-16:0, 2-18:1, 4-16:1):PC (1-18:1, 2-18:1) acyltransferase, mitochondrial membrane | phosphatidylcholine (1-18:1, 2-18:1) + monolysocardiolipin (1-16:0, 2-18:1, 4-16:1) <-> cardiolipin (1-16:0, 2-18:1, 3-18:1, 4-16:1) + 1-acylglycerophosphocholine (18:1) | system | 2.3.1.23 | KQC40735.1 | -
CL (1-16:0, 2-18:1, 3-18:1, 4-16:1) phospholipase (1-position), mitochondrial membrane | H2O + cardiolipin (1-16:0, 2-18:1, 3-18:1, 4-16:1) -> H+ + palmitate + monolysocardiolipin (2-18:1, 3-18:1, 4-16:1) | system | 3.5.1.- | KQC43780.1 | -
MLCL (1-16:0, 2-18:1, 4-16:1):PC (1-16:0, 2-18:1) acyltransferase, mitochondrial membrane | phosphatidylcholine (1-16:0, 2-18:1) + monolysocardiolipin (1-16:0, 2-18:1, 4-16:1) <-> cardiolipin (1-16:0, 2-18:1, 3-18:1, 4-16:1) + 1-acylglycerophosphocholine (16:0) | system | 2.3.1.23 | KQC40735.1 | -
MLCL (1-16:0, 2-18:1, 4-16:1):PC (1-16:1, 2-18:1) acyltransferase, mitochondrial membrane | phosphatidylcholine (1-16:1, 2-18:1) + monolysocardiolipin (1-16:0, 2-18:1, 4-16:1) <-> cardiolipin (1-16:0, 2-18:1, 3-18:1, 4-16:1) + 1-acylglycerophosphocholine (16:1) | system | 2.3.1.23 | KQC40735.1 | -
MLCL (1-16:0, 2-18:1, 4-16:1):PC (1-18:0, 2-18:1) acyltransferase, mitochondrial membrane | phosphatidylcholine (1-18:0, 2-18:1) + monolysocardiolipin (1-16:0, 2-18:1, 4-16:1) <-> cardiolipin (1-16:0, 2-18:1, 3-18:1, 4-16:1) + 1-acylglycerophosphocholine (18:0) | system | 2.3.1.23 | KQC40735.1 | -
MLCL (1-16:0, 2-18:1, 4-18:1):PC (1-18:0, 2-16:1) acyltransferase, mitochondrial membrane | phosphatidylcholine (1-18:0, 2-16:1) + monolysocardiolipin (1-16:0, 2-18:1, 4-18:1) <-> cardiolipin (1-16:0, 2-18:1, 3-16:1, 4-18:1) + 1-acylglycerophosphocholine (18:0) | system | 2.3.1.23 | KQC40735.1 | -
CL (1-16:0, 2-18:1, 3-16:1, 4-18:1) phospholipase (1-position), mitochondrial membrane | H2O + cardiolipin (1-16:0, 2-18:1, 3-16:1, 4-18:1) -> H+ + palmitate + monolysocardiolipin (2-18:1, 3-16:1, 4-18:1) | system | 3.5.1.- | KQC43780.1 | -
MLCL (2-18:1, 3-16:1, 4-18:1):PC (1-16:1, 2-18:1) acyltransferase, mitochondrial membrane | phosphatidylcholine (1-16:1, 2-18:1) + monolysocardiolipin (2-18:1, 3-16:1, 4-18:1) <-> 1-acylglycerophosphocholine (16:1) + cardiolipin (1-18:1, 2-18:1, 3-16:1, 4-18:1) | system | 2.3.1.23 | KQC40735.1 | -
MLCL (2-18:1, 3-16:0, 4-18:1):PC (1-16:1, 2-18:1) acyltransferase, mitochondrial membrane | phosphatidylcholine (1-16:1, 2-18:1) + monolysocardiolipin (2-18:1, 3-16:0, 4-18:1) <-> 1-acylglycerophosphocholine (16:1) + cardiolipin (1-18:1, 2-18:1, 3-16:0, 4-18:1) | system | 2.3.1.23 | KQC40735.1 | -
MLCL (1-16:0, 2-16:1, 4-18:1):PC (1-16:1, 2-18:1) acyltransferase, mitochondrial membrane | phosphatidylcholine (1-16:1, 2-18:1) + monolysocardiolipin (1-16:0, 2-16:1, 4-18:1) <-> 1-acylglycerophosphocholine (16:1) + cardiolipin (1-16:0, 2-16:1, 3-18:1, 4-18:1) | system | 2.3.1.23 | KQC40735.1 | -
MLCL (1-16:1, 2-16:1, 4-18:1):PC (1-16:1, 2-18:1) acyltransferase, mitochondrial membrane | phosphatidylcholine (1-16:1, 2-18:1) + monolysocardiolipin (1-16:1, 2-16:1, 4-18:1) <-> 1-acylglycerophosphocholine (16:1) + cardiolipin (1-16:1, 2-16:1, 3-18:1, 4-18:1) | system | 2.3.1.23 | KQC40735.1 | -
MLCL (1-18:0, 2-16:1, 4-18:1):PC (1-16:1, 2-18:1) acyltransferase, mitochondrial membrane | phosphatidylcholine (1-16:1, 2-18:1) + monolysocardiolipin (1-18:0, 2-16:1, 4-18:1) <-> 1-acylglycerophosphocholine (16:1) + cardiolipin (1-18:0, 2-16:1, 3-18:1, 4-18:1) | system | 2.3.1.23 | KQC40735.1 | -
MLCL (1-18:1, 2-16:1, 4-18:1):PC (1-16:1, 2-18:1) acyltransferase, mitochondrial membrane | phosphatidylcholine (1-16:1, 2-18:1) + monolysocardiolipin (1-18:1, 2-16:1, 4-18:1) <-> 1-acylglycerophosphocholine (16:1) + cardiolipin (1-18:1, 2-16:1, 3-18:1, 4-18:1) | system | 2.3.1.23 | KQC40735.1 | -
MLCL (1-16:0, 2-18:1, 4-18:1):PC (1-16:1, 2-16:1) acyltransferase, mitochondrial membrane | phosphatidylcholine (1-16:1, 2-16:1) + monolysocardiolipin (1-16:0, 2-18:1, 4-18:1) <-> cardiolipin (1-16:0, 2-18:1, 3-16:1, 4-18:1) + 1-acylglycerophosphocholine (16:1) | system | 2.3.1.23 | KQC40735.1 | -
MLCL (1-16:0, 2-18:1, 4-18:1):PC (1-16:0, 2-16:1) acyltransferase, mitochondrial membrane | phosphatidylcholine (1-16:0, 2-16:1) + monolysocardiolipin (1-16:0, 2-18:1, 4-18:1) <-> cardiolipin (1-16:0, 2-18:1, 3-16:1, 4-18:1) + 1-acylglycerophosphocholine (16:0) | system | 2.3.1.23 | KQC40735.1 | -
MLCL (1-16:0, 2-18:1, 4-18:1):PC (1-18:1, 2-16:1) acyltransferase, mitochondrial membrane | phosphatidylcholine (1-18:1, 2-16:1) + monolysocardiolipin (1-16:0, 2-18:1, 4-18:1) <-> cardiolipin (1-16:0, 2-18:1, 3-16:1, 4-18:1) + 1-acylglycerophosphocholine (18:1) | system | 2.3.1.23 | KQC40735.1 | -
MLCL (1-16:0, 2-18:1, 4-18:1):PC (1-18:1, 2-18:1) acyltransferase, mitochondrial membrane | phosphatidylcholine (1-18:1, 2-18:1) + monolysocardiolipin (1-16:0, 2-18:1, 4-18:1) <-> 1-acylglycerophosphocholine (18:1) + cardiolipin (1-16:0, 2-18:1, 3-18:1, 4-18:1) | system | 2.3.1.23 | KQC40735.1 | -
MLCL (1-16:1, 2-18:1, 4-18:1):PC (1-18:1, 2-18:1) acyltransferase, mitochondrial membrane | phosphatidylcholine (1-18:1, 2-18:1) + monolysocardiolipin (1-16:1, 2-18:1, 4-18:1) <-> 1-acylglycerophosphocholine (18:1) + cardiolipin (1-16:1, 2-18:1, 3-18:1, 4-18:1) | system | 2.3.1.23 | KQC40735.1 | -
LPC phospholipase B (18:1), ER membrane | H2O + 1-acylglycerophosphocholine (18:1) -> H+ + sn-glycero-3-phosphocholine + oleate | system | 3.1.1.5 | KQC41147.1 or KQC41715.1 or KQC41772.1 or KQC41773.1 | -
glycerophosphodiester phosphodiesterase (glycerophosphocholine) | H2O + sn-glycero-3-phosphocholine -> choline + glycerol 3-phosphate + H+ | system | 3.1.4.46 | KQC40522.1 or KQC45836.1 | -
choline kinase | ATP + choline -> ADP + choline phosphate + H+ | system | 2.7.1.32 | KQC42253.1 | -
choline phosphate cytididyltransferase | choline phosphate + CTP + H+ -> CDP-choline + diphosphate | system | 2.7.7.15 | KQC43699.1 or KQC43872.1 | -
cholinephosphotransferase (1-16:0, 2-16:1), ER membrane | CDP-choline + diglyceride (1-16:0, 2-16:1) -> CMP + H+ + phosphatidylcholine (1-16:0, 2-16:1) | system | 2.7.8.1, 2.7.8.2 | KQC41468.1 or KQC43452.1 | -
PC phospholipase B (1-16:0, 2-16:1), ER membrane | H2O + phosphatidylcholine (1-16:0, 2-16:1) -> H+ + palmitoleate + 1-acylglycerophosphocholine (16:0) | system | 3.1.1.3, 3.1.1.5 | KQC41069.1 or KQC41147.1 or KQC41715.1 or KQC41772.1 or KQC41773.1 or KQC42546.1 | -
MLCL (1-16:0, 2-18:1, 4-18:1):PC (1-16:0, 2-18:1) acyltransferase, mitochondrial membrane | phosphatidylcholine (1-16:0, 2-18:1) + monolysocardiolipin (1-16:0, 2-18:1, 4-18:1) <-> 1-acylglycerophosphocholine (16:0) + cardiolipin (1-16:0, 2-18:1, 3-18:1, 4-18:1) | system | 2.3.1.23 | KQC40735.1 | -
MLCL (1-16:1, 2-18:1, 4-18:1):PC (1-16:0, 2-18:1) acyltransferase, mitochondrial membrane | phosphatidylcholine (1-16:0, 2-18:1) + monolysocardiolipin (1-16:1, 2-18:1, 4-18:1) <-> 1-acylglycerophosphocholine (16:0) + cardiolipin (1-16:1, 2-18:1, 3-18:1, 4-18:1) | system | 2.3.1.23 | KQC40735.1 | -

Subsystem: Glycerophospholipid metabolism